Glycolysis / Gluconeogenesis - Brevibacterium sp. BDJS002
KEGG pathway breb00010
Organism: Brevibacterium sp. BDJS002 (Prokaryotes > Bacteria > Actinomycetota > Brevibacterium)
The steps and any description are KEGG's general ones. This genome's genes are matched to them by orthology.
Only part of this genome's gene assignments is listed here.
Class: Metabolism > Carbohydrate metabolism

Pyruvate oxidation, pyruvate => acetyl-CoA (module M00307, complete in this genome):
Step 1: Pyruvate + Thiamin diphosphate => 2-(alpha-Hydroxyethyl)thiamine diphosphate. Pyruvate + Thiamin diphosphate <=> 2-(alpha-Hydroxyethyl)thiamine diphosphate + CO2 (R00014, EC 1.2.4.1). Catalysed by pyruvate dehydrogenase E1 component: aceE (PGC08_04570).
Step 2: 2-(alpha-Hydroxyethyl)thiamine diphosphate + Enzyme N6-(lipoyl)lysine <=> [Dihydrolipoyllysine-residue acetyltransferase] S-acetyldihydrolipoyllysine + Thiamin diphosphate (R03270, EC 1.2.4.1). Catalysed by pyruvate dehydrogenase E1 component: aceE.
Step 3: [Dihydrolipoyllysine-residue acetyltransferase] S-acetyldihydrolipoyllysine <=> Acetyl-CoA + Enzyme N6-(dihydrolipoyl)lysine. Acetyl-CoA + Enzyme N6-(dihydrolipoyl)lysine <=> CoA + [Dihydrolipoyllysine-residue acetyltransferase] S-acetyldihydrolipoyllysine (R02569, EC 2.3.1.12). Catalysed by pyruvate dehydrogenase E2 component (dihydrolipoyllysine-residue acetyltransferase): sucB (PGC08_10090).
- Alternative to steps 1-3: Pyruvate => Acetyl-CoA. Pyruvate + CoA + NAD+ <=> Acetyl-CoA + CO2 + NADH + H+ (R00209, EC 1.2.1.104). Catalysed by pyruvate dehydrogenase E1 component: aceE; dihydrolipoyl dehydrogenase: lpdA (PGC08_10095); pyruvate dehydrogenase E2 component (dihydrolipoyllysine-residue acetyltransferase): sucB.
Step 4: Enzyme N6-(dihydrolipoyl)lysine <=> Enzyme N6-(lipoyl)lysine. Enzyme N6-(dihydrolipoyl)lysine + NAD+ <=> Enzyme N6-(lipoyl)lysine + NADH + H+ (R07618, EC 1.8.1.4). Catalysed by dihydrolipoyl dehydrogenase: lpdA.

Further reactions:
- alpha-D-Glucose => alpha-D-Glucose 6-phosphate. Polyphosphate + alpha-D-Glucose <=> Polyphosphate + alpha-D-Glucose 6-phosphate (R02189, EC 2.7.1.63). Catalysed by polyphosphate glucokinase: PGC08_10020.
- D-Glyceraldehyde 3-phosphate <=> 3-Phospho-D-glyceroyl phosphate. D-Glyceraldehyde 3-phosphate + Orthophosphate + NAD+ <=> 3-Phospho-D-glyceroyl phosphate + NADH + H+ (R01061, EC 1.2.1.12). Catalysed by glyceraldehyde 3-phosphate dehydrogenase (phosphorylating): gap (PGC08_10960), gap (PGC08_16925).
- 2-Phospho-D-glycerate <=> Phosphoenolpyruvate. 2-Phospho-D-glycerate <=> Phosphoenolpyruvate + H2O (R00658, EC 4.2.1.11). Catalysed by enolase 1/2/3: eno (PGC08_06735).
- Phosphoenolpyruvate => Pyruvate. ATP + Pyruvate <=> ADP + Phosphoenolpyruvate (R00200, EC 2.7.1.40). Catalysed by pyruvate kinase: pyk (PGC08_11055).
- D-Fructose 1,6-bisphosphate => D-Fructose 6-phosphate. D-Fructose 1,6-bisphosphate + H2O <=> D-Fructose 6-phosphate + Orthophosphate (R00762, EC 3.1.3.11). Catalysed by fructose-1,6-bisphosphatase II: glpX (PGC08_08115).
- alpha-D-Glucose <=> beta-D-Glucose (R01602, EC 5.1.3.3). Catalysed by aldose 1-epimerase: PGC08_13350.
- beta-D-Glucose => beta-D-Glucose 6-phosphate. Polyphosphate + beta-D-Glucose <=> Polyphosphate + beta-D-Glucose 6-phosphate (R02187, EC 2.7.1.63). Catalysed by polyphosphate glucokinase: PGC08_10020.
- Ethanol <=> Acetaldehyde. Ethanol + NAD+ <=> Acetaldehyde + NADH + H+ (R00754, EC 1.1.1.1). Catalysed by alcohol dehydrogenase, propanol-preferring: adhP (PGC08_06160).
- D-Glucose 1-phosphate <=> alpha-D-Glucose 6-phosphate (R00959, EC 5.4.2.2). Catalysed by phosphoglucomutase: pgm (PGC08_02610).

Modules complete in this genome:
- Glycolysis, core module involving three-carbon compounds (M00002)
- Gluconeogenesis, oxaloacetate => fructose-6P (M00003)
- Glycolysis (Embden-Meyerhof pathway), glucose => pyruvate (M00001)
- Pyruvate oxidation, pyruvate => acetyl-CoA (M00307)
